Cardiolipin Biosynthesis CL(a-13:0/14:0/16:0/25:0) (SMP0309304)

Organism: Mus musculus
Category: Metabolite Pathway / Metabolic

Description
Cardiolipin (CL) is an important component of the inner mitochondrial membrane where it constitutes about 20% of the total lipid composition. It is essential for the optimal function of numerous enzymes that are involved in mitochondrial energy metabolism (Wikipedia). Cardiolipin biosynthesis occurs mainly in the mitochondria, but there also exists an alternative synthesis route for CDP-diacylglycerol that takes place in the endoplasmic reticulum. This second route may supplement this pathway. All membrane-localized enzymes are coloured dark green in the image. First, dihydroxyacetone phosphate (or glycerone phosphate) from glycolysis is used by the cytosolic enzyme glycerol-3-phosphate dehydrogenase [NAD(+)] to synthesize sn-glycerol 3-phosphate. Second, the mitochondrial outer membrane enzyme glycerol-3-phosphate acyltransferase esterifies an acyl-group to the sn-1 position of sn-glycerol 3-phosphate to form 1-acyl-sn-glycerol 3-phosphate (lysophosphatidic acid or LPA). Third, the enzyme 1-acyl-sn-glycerol-3-phosphate acyltransferase converts LPA into phosphatidic acid (PA or 1,2-diacyl-sn-glycerol 3-phosphate) by esterifying an acyl-group to the sn-2 position of the glycerol backbone. PA is then transferred to the inner mitochondrial membrane to continue cardiolipin synthesis. Fourth, magnesium-dependent phosphatidate cytidylyltransferase catalyzes the conversion of PA into CDP-diacylglycerol. Fifth, CDP-diacylglycerol--glycerol-3-phosphate 3-phosphatidyltransferase synthesizes phosphatidylglycerophosphate (PGP). Sixth, phosphatidylglycerophosphatase and protein-tyrosine phosphatase dephosphorylates PGP to form phosphatidylglycerol (PG). Last, cardiolipin synthase catalyzes the synthesis of cardiolipin by transferring a phosphatidyl group from a second CDP-diacylglycerol to PG. It requires a divalent metal cation cofactor.

References
PMID 3027100, PMID 3755721, PMID 3015943, PMID 1721057, PMID 16682971, PMID 16141072